Cardiolipin Biosynthesis CL(a-13:0/i-19:0/a-25:0/i-13:0)[rac] (SMP0523960)

Organism: Mus musculus
Category: Metabolite Pathway / Metabolic

Summary
Cardiolipin (CL) is an important component of the inner mitochondrial membrane where it constitutes about 20% of the total lipid composition. It is essential for the optimal function of numerous enzymes that are involved in mitochondrial energy metabolism (Wikipedia). Cardiolipin biosynthesis occurs mainly in the mitochondria, but there also exists an alternative synthesis route for CDP-diacylglycerol that takes place in the endoplasmic reticulum. This second route may supplement this pathway. All membrane-localized enzymes are coloured dark green in the image. First, dihydroxyacetone phosphate (or glycerone phosphate) from glycolysis is used by the cytosolic enzyme glycerol-3-phosphate dehydrogenase [NAD(+)] to synthesize sn-glycerol 3-phosphate. Second, the mitochondrial outer membrane enzyme glycerol-3-phosphate acyltransferase esterifies an acyl-group to the sn-1 position of sn-glycerol 3-phosphate to form 1-acyl-sn-glycerol 3-phosphate (lysophosphatidic acid or LPA). Third, the enzyme 1-acyl-sn-glycerol-3-phosphate acyltransferase converts LPA into phosphatidic acid (PA or 1,2-diacyl-sn-glycerol 3-phosphate) by esterifying an acyl-group to the sn-2 position of the glycerol backbone. PA is then transferred to the inner mitochondrial membrane to continue cardiolipin synthesis. Fourth, magnesium-dependent phosphatidate cytidylyltransferase catalyzes the conversion of PA into CDP-diacylglycerol. Fifth, CDP-diacylglycerol--glycerol-3-phosphate 3-phosphatidyltransferase synthesizes phosphatidylglycerophosphate (PGP). Sixth, phosphatidylglycerophosphatase and protein-tyrosine phosphatase dephosphorylates PGP to form phosphatidylglycerol (PG). Last, cardiolipin synthase catalyzes the synthesis of cardiolipin by transferring a phosphatidyl group from a second CDP-diacylglycerol to PG. It requires a divalent metal cation cofactor.

References
PMID 3027100, PMID 3755721, PMID 3015943, PMID 1721057, PMID 16682971, PMID 16141072